L-glutamate degradation II in an organism or community that the file does not name
Subsystem of Fischerella-sp-NIES-3754 (paromita98/RECONSTRUCTION-OF-GENOME-SCALE-METABOLIC-MODEL), a genome-scale metabolic model of an organism or community that the file does not name. It holds 8 reactions and 3 genes.

1. L-Aspartate:2-oxoglutarate aminotransferase (rxn00260_c0), EC 2.6.1.1
   2-Oxoglutarate + L-Aspartate ⇌ L-Glutamate + Oxaloacetate  (cytosol)
   Genes: NZ_AP017305_1_3475754_3476911
   KEGG R00355; MetaNetX MNXR96079

2. L-Phenylalanine:2-oxoglutarate aminotransferase (rxn00493_c0), EC 2.6.1.1, 2.6.1.57, 2.6.1.27
   2-Oxoglutarate + L-Phenylalanine ⇌ L-Glutamate + Phenylpyruvate  (cytosol)
   Genes: NZ_AP017305_1_1701530_1700427 or NZ_AP017305_1_3475754_3476911
   MetaNetX MNXR102631

3. L-Tyrosine:2-oxoglutarate aminotransferase (rxn00527_c0), EC 2.6.1.1
   2-Oxoglutarate + L-Tyrosine ⇌ L-Glutamate + p-hydroxyphenylpyruvate  (cytosol)
   Genes: NZ_AP017305_1_1701530_1700427 or NZ_AP017305_1_3475754_3476911
   KEGG R00734; MetaNetX MNXR105000

4. L-Cysteine:2-oxoglutarate aminotransferase (rxn00647_c0), EC 2.6.1.1
   2-Oxoglutarate + L-Cysteine ⇌ L-Glutamate + Mercaptopyruvate  (cytosol)
   Genes: NZ_AP017305_1_3475754_3476911
   KEGG R00895, R00896; MetaNetX MNXR96990

5. L-Cysteate:2-oxoglutarate aminotransferase (rxn01757_c0), EC 2.6.1.1
   2-Oxoglutarate + L-Cysteate ⇌ L-Glutamate + 3-Sulfopyruvate  (cytosol)
   Genes: NZ_AP017305_1_3475754_3476911
   KEGG R02433; MetaNetX MNXR95161

6. 3-Sulfino-L-alanine:2-oxoglutarate aminotransferase (rxn01906_c0), EC 2.6.1.1
   2-Oxoglutarate + 3-Sulfinoalanine ⇌ L-Glutamate + 3-Sulfinopyruvate  (cytosol)
   Genes: NZ_AP017305_1_3475754_3476911
   KEGG R02619; MetaNetX MNXR107620

7. L-erythro-4-Hydroxyglutamate:2-oxoglutarate aminotransferase (rxn15507_c0), EC 2.6.1.1
   2-Oxoglutarate + (2S,4R)-2-amino-4-hydroxypentanedioate ⇌ L-Glutamate + (2R)-2-hydroxy-4-oxopentanedioate  (cytosol)
   Genes: NZ_AP017305_1_3475754_3476911

8. L-Aspartate ammonia-lyase (rxn00347_c0), EC 4.3.1.1
   L-Aspartate → NH3 + Fumarate  (cytosol)
   Genes: NZ_AP017305_1_2090462_2089098
   KEGG R00490; MetaNetX MNXR96099

Genes: NZ_AP017305_1_3475754_3476911, NZ_AP017305_1_2090462_2089098, NZ_AP017305_1_1701530_1700427